AGORA2 Helicobacter pylori Hp H 6: Folate metabolism
Organism: Helicobacter pylori Hp H 6
25 reactions and 20 genes.
Reactions are grouped by the subsystem they have in other AGORA2 strains.

reaction | equation | compartment | EC | gene rule | PMID
4-amino-4-deoxychorismate synthase | chorismate + L-glutamine => 4-amino-4-deoxychorismate + L-glutamate | cytoplasm | 2.6.1.85 | 992061.3.1474_21.peg or 992061.3.407_22.peg | -
4-aminobenzoate synthase | 4-amino-4-deoxychorismate => 4-Aminobenzoate + proton + Pyruvate | cytoplasm | 4.1.3.38 | 992061.3.407_22.peg | -
dihydropteroate synthase | 2-Amino-4-hydroxy-6-hydroxymethyl-7,8-dihydropteridine + 4-Aminobenzoate => Dihydropteroate + Water | cytoplasm | 2.5.1.15 | WP_000636107.1 or AYS12_RS06575 or WP_000762561.1 | -
dihydrofolate synthase | ATP + Dihydropteroate + L-glutamate => ADP + 7,8-Dihydrofolate + proton + hydrogenphosphate | cytoplasm | 6.3.2.12 | 992061.3.49_11_19.peg | -
dihydrofolate reductase | 7,8-Dihydrofolate + Nicotinamide adenine dinucleotide phosphate <=> Folate + Nicotinamide adenine dinucleotide phosphate - reduced | cytoplasm | 1.5.1.3 | AYS12_RS06575 | -
Dihydrofolate Reductase | 7,8-Dihydrofolate + proton + Nicotinamide adenine dinucleotide phosphate - reduced <=> Nicotinamide adenine dinucleotide phosphate + 5,6,7,8-Tetrahydrofolate | cytoplasm | 1.5.1.3 | 992061.3.1419_13.peg | -
5-Formyltetrahydrofolate:L-glutamate N-formiminotransferase | 5-formyltetrahydrofolate(2-) + L-glutamate <=> proton + N-Formyl-L-glutamate + 5,6,7,8-Tetrahydrofolate | cytoplasm | - | WP_001223454.1 or AYS12_RS06080 | -
TetrahydrofolateL-glutamate gamma-ligase (ADP-forming) | ATP + L-glutamate + 5,6,7,8-Tetrahydrofolate => ADP + proton + hydrogenphosphate + Tetrahydrofolyl-[Glu](2) | cytoplasm | 6.3.2.17 | 992061.3.49_11_19.peg | -
Glutamate formiminotransferase (EC 2.1.2.5) @ Glutamate formyltransferase | 5-Formiminotetrahydrofolate + L-glutamate <=> N-Formimidoyl-L-glutamate + proton + 5,6,7,8-Tetrahydrofolate | cytoplasm | 2.1.2.5 | AYS12_RS06080 or WP_001223454.1 | -
dihydropteroate synthase | 2-Amino-4-hydroxy-6-hydroxymethyl-7,8-dihydropteridine diphosphate + 4-Aminobenzoate => Dihydropteroate + Diphosphate | cytoplasm | 2.5.1.15 | 992061.3.1419_13.peg | -
Folylpolyglutamate Synthetase (10Fthf) | 10-Formyltetrahydrofolate + ATP + 4 L-glutamate => 10-formyltetrahydrofolate-[Glu](5) + ADP + 3 Water + proton + hydrogenphosphate | cytoplasm | 6.3.2.17 | AYS12_RS00200 and AYS12_RS00200 | -
Meso-diaminopimelate D-dehydrogenase | meso-2,6-Diaminoheptanedioate + Water + Nicotinamide adenine dinucleotide phosphate <=> proton + L-2-Amino-6-oxopimelate + Nicotinamide adenine dinucleotide phosphate - reduced + Ammonium | cytoplasm | 1.4.1.16 | 992061.3.404.peg | -
Dihydroneopterin triphosphate pyrophosphatase | 7,8-dihydroneopterin 3-triphosphate(4-) + Water => Dihydroneopterin monophosphate + proton + Diphosphate | cytoplasm | 3.6.1.- | - | -
Dihydroneopterin monophosphate dephosphorylase | Dihydroneopterin monophosphate + Water => Dihydroneopterin + hydrogenphosphate | cytoplasm | 3.6.1.- | - | -
dihydroneopterin aldolase | Dihydroneopterin => 2-Amino-4-hydroxy-6-hydroxymethyl-7,8-dihydropteridine + glycolaldehyde | cytoplasm | 4.1.2.25 | 992061.3.1660_7.peg or 992061.3.953_7.peg | -
2-amino-4-hydroxy-6-hydroxymethyldihydropteridine diphosphokinase | 2-Amino-4-hydroxy-6-hydroxymethyl-7,8-dihydropteridine + ATP => 2-Amino-4-hydroxy-6-hydroxymethyl-7,8-dihydropteridine diphosphate + AMP + proton | cytoplasm | 2.7.6.3 | 992061.3.526.peg | -
5-Formethyltetrahydrofolate Cyclo-Ligase | 5-formyltetrahydrofolate(2-) + ATP => ADP + 5,10-Methenyltetrahydrofolate + hydrogenphosphate | cytoplasm | 6.3.3.2 | WP_000816519.1 or AYS12_RS04080 | -
Methenyltetrahydrofolate Cyclohydrolase | Water + 5,10-Methenyltetrahydrofolate <=> 10-Formyltetrahydrofolate + proton | cytoplasm | 3.5.4.9 | AYS12_RS03185 and AYS12_RS03185 | -
formyltetrahydrofolate deformylase | 10-Formyltetrahydrofolate + Water => Formate + proton + 5,6,7,8-Tetrahydrofolate | cytoplasm | 3.5.1.10 | AYS12_RS07365 or WP_001890153.1 | -
Methylenetetrahydrofolate Dehydrogenase (NADP) | 5,10-Methylenetetrahydrofolate + Nicotinamide adenine dinucleotide phosphate <=> 5,10-Methenyltetrahydrofolate + Nicotinamide adenine dinucleotide phosphate - reduced | cytoplasm | 1.5.1.5 | AYS12_RS03185 and AYS12_RS03185 | -
GTP 7, 8-8, 9-Dihydrolase | GTP + Water => Formamidopyrimidine nucleoside triphosphate | cytoplasm | 3.5.4.16 | AYS12_RS04965 | -
Formamidopyrimidine Nucleoside Triphosphate 7, 8-8, 9-Dihydrolase | Formamidopyrimidine nucleoside triphosphate + Water => 2,5-Diaminopyrimidine nucleoside triphosphate + Formate + proton | cytoplasm | 3.5.4.16 | AYS12_RS04965 | -
GTP 7, 8-8, 9-Dihydrolase | 2,5-Diaminopyrimidine nucleoside triphosphate => 2,5-Diamino-6-(5-triphosphoryl-3,4-trihydroxy-2-oxopentyl)- amino-4-oxopyrimidine | cytoplasm | 3.5.4.16 | AYS12_RS04965 | -
2-Amino-4-Hydroxy-6- (Erythro-1, 2, 3-Trihydroxypropyl) Dihydropteridine Triphosphate 7, 8-8, 9-Dihydrolase | 7,8-dihydroneopterin 3-triphosphate(4-) + Water => 2,5-Diamino-6-(5-triphosphoryl-3,4-trihydroxy-2-oxopentyl)- amino-4-oxopyrimidine | cytoplasm | 3.5.4.16 | AYS12_RS04965 | -
5-Methyltetrahydrofolate:NAD+ Oxidoreductase / Ec:1.5.1.20 | 5-Methyltetrahydrofolate + Nicotinamide adenine dinucleotide <=> 2 proton + 5,10-Methylenetetrahydrofolate + Nicotinamide adenine dinucleotide - reduced | cytoplasm | 1.5.1.20 | - | -

Genes: WP_001223454.1, AYS12_RS06080, 992061.3.407_22.peg, 992061.3.1474_21.peg, 992061.3.404.peg, AYS12_RS06575, 992061.3.1419_13.peg, 992061.3.49_11_19.peg, 992061.3.1660_7.peg, 992061.3.953_7.peg, WP_000636107.1, WP_000762561.1, AYS12_RS00200, WP_000816519.1, AYS12_RS04080, AYS12_RS07365, WP_001890153.1, 992061.3.526.peg, AYS12_RS03185, AYS12_RS04965